Carotenoid biosynthesis in Clostridium botulinum (strain Eklund 17B / Type B)
Subsystem of Path2Models BMID000000140673, a genome-scale metabolic model of Clostridium botulinum (strain Eklund 17B / Type B). It holds 1 reaction and 1 gene.
The model assigns no subsystems; reactions are grouped by the KEGG pathway of their KEGG reaction, so a group may be only a fragment of its pathway. Arrows are two-way because the pipeline did not curate directions.

1. 7,9,7',9'-tetracis-lycopene cis-trans-isomerase, EC 5.2.1.13
   lycopene ⇌ 7,7',9,9'-tetra-cis-lycopene  (intracellular)
   Genes: CLL_A0660